Phospholipid Biosynthesis CL(18:1(11Z)/10:0/10:0/10:0) (SMP0001990, PW001976)

Organism: Escherichia coli
Category: Metabolite Pathway / Metabolic

Summary:
Phospholipids are membrane components in E. coli. The major phospholipids of E. coli are phosphatidylethanolamine, phosphatidylglycerol, and cardiolipin. All phospholipids contain sn-glycerol-3-phosphate esterified with fatty acids at the sn-1 and sn-2 positions. The reaction starts from a glycerone phosphate (dihydroxyacetone phosphate) produced in glycolysis. The glycerone phosphate is transformed into an sn-glycerol 3-phosphate (glycerol 3 phosphate) by NADPH-driven glycerol-3-phosphate dehydrogenase. sn-Glycerol 3-phosphate is transformed to a 1-acyl-sn-glycerol 3-phosphate (lysophosphatidic acid). This can be achieved by an sn-glycerol-3-phosphate acyltransferase that interacts either with a long-chain acyl-CoA or with an acyl-[acp]. The 1-acyl-sn-glycerol 3-phosphate is transformed into a 1,2-diacyl-sn-glycerol 3-phosphate (phosphatidic acid) through a 1-acylglycerol-3-phosphate O-acyltransferase. This compound is then converted into a CPD-diacylglycerol through a CTP phosphatidate cytididyltransferase. CPD-diacylglycerol can be transformed either into an L-1-phosphatidylserine or an L-1-phosphatidylglycerol-phosphate through a phosphatidylserine synthase or a phosphatidylglycerophosphate synthase, respectively. The L-1-phosphatidylserine transforms into L-1-phosphatidylethanolamine through a phosphatidylserine decarboxylase. On the other hand, L-1-phosphatidylglycerol-phosphate gets transformed into an L-1-phosphatidyl-glycerol through a phosphatidylglycerophosphatase. These 2 products combine to produce a cardiolipin and an ethanolamine. The L-1 phosphatidyl-glycerol can also interact with cardiolipin synthase resulting in a glycerol and a cardiolipin.

Proteins:
1-acyl-sn-glycerol-3-phosphate acyltransferase (plsC, P26647); Glycerol-3-phosphate dehydrogenase [NAD(P)+] (gpsA, P0A6S7); Phosphatidylglycerophosphatase A (pgpA, P18200); CDP-diacylglycerol--serine O-phosphatidyltransferase (pssA, P23830); Acyl carrier protein (acpP, P0A6A8); Glycerol-3-phosphate acyltransferase (plsB, P0A7A7); cardiolipin synthase c (clsC, P75919); Phosphatidate cytidylyltransferase (cdsA, P0ABG1); Phosphatidylserine decarboxylase proenzyme (psd, P0A8K1); Phosphatidylglycerophosphatase B (pgpB, P0A924)

Metabolites:
CDP-DG(18:1(11Z)/10:0); CL(18:1(11Z)/10:0/10:0/10:0); Carbon dioxide; Coenzyme A; Cytidine monophosphate; Cytidine triphosphate; DG(18:1(11Z)/10:0/0:0); DG(19:1(9Z)/18:1(9Z)/0:0); Dihydroxyacetone phosphate; Ethanolamine; Glycerol 3-phosphate; Hydrogen Ion; L-Serine; LPA(18:1(9Z)/0:0); NADP; NADPH; Octadecenoyl-CoA (N-C18:1CoA); PE(18:1(11Z)/10:0); PG(10:0(3-OH)/18:1(9Z)); PG(10:0/10:0); PG(18:1(9Z)/10:0(3-OH)); PGP(10:0(3-OH)/18:1(9Z)); PGP(18:1(9Z)/10:0(3-OH)); PS(18:1(11Z)/10:0); Phosphate; Pyrophosphate; Stearoyl-CoA; Water

Steps:
1. Dihydroxyacetone phosphate + Hydrogen Ion + NADPH => NADP + Glycerol 3-phosphate; enzyme: glycerol-3-phosphate dehydrogenase (aerobic) (gpsA); EC 1.1.1.94
2. Acyl carrier protein (acpP) + Glycerol 3-phosphate => Acyl carrier protein (acpP) + LPA(18:1(9Z)/0:0); enzyme: Glycerol-3-phosphate acyltransferase (plsB)
3. LPA(18:1(9Z)/0:0) + Stearoyl-CoA => Coenzyme A + DG(19:1(9Z)/18:1(9Z)/0:0); enzyme: 1-acyl-sn-glycerol-3-phosphate acyltransferase (plsC)
4. Acyl carrier protein (acpP) + LPA(18:1(9Z)/0:0) => Acyl carrier protein (acpP) + DG(19:1(9Z)/18:1(9Z)/0:0); enzyme: 1-acyl-sn-glycerol-3-phosphate acyltransferase (plsC)
5. Octadecenoyl-CoA (N-C18:1CoA) + Glycerol 3-phosphate => Coenzyme A + LPA(18:1(9Z)/0:0); enzyme: Glycerol-3-phosphate acyltransferase (plsB)
6. 2 PGP(10:0(3-OH)/18:1(9Z)) + Water => 2 PG(10:0(3-OH)/18:1(9Z)) + Phosphate; enzyme: phosphatidylglycerophosphatase (pgpB, pgpA)
7. Water + 2 PGP(18:1(9Z)/10:0(3-OH)) => 2 PG(18:1(9Z)/10:0(3-OH)) + Phosphate; enzyme: phosphatidylglycerophosphatase (pgpB, pgpA)
8. DG(18:1(11Z)/10:0/0:0) + Cytidine triphosphate + Hydrogen Ion => Pyrophosphate + CDP-DG(18:1(11Z)/10:0); enzyme: Phosphatidate cytidylyltransferase (cdsA)
9. L-Serine + CDP-DG(18:1(11Z)/10:0) => Cytidine monophosphate + Hydrogen Ion + PS(18:1(11Z)/10:0); enzyme: CDP-diacylglycerol--serine O-phosphatidyltransferase (pssA)
10. Hydrogen Ion + PS(18:1(11Z)/10:0) => Carbon dioxide + PE(18:1(11Z)/10:0); enzyme: Phosphatidylserine decarboxylase proenzyme (psd)
11. PG(10:0/10:0) + PE(18:1(11Z)/10:0) => Ethanolamine + CL(18:1(11Z)/10:0/10:0/10:0); enzyme: cardiolipin synthase c (clsC)

Linked pathways:
glycolysis and pyruvate dehydrogenase (SMP00807)

References:
PMID 26443744, PMID 8041620, PMID 9278503, PMID 16738553, PMID 10074094, PMID 6251087, PMID 6997313, PMID 1557036, PMID 2995358, PMID 2002065, PMID 9205837, PMID 3042771, PMID 7610040, PMID 3003065, PMID 8195097, PMID 9097040, PMID 2846511, PMID 8940025